Cell Envelope Biosynthesis in an organism or community that the file does not name
Subsystem of iSMUL-20150520-smul33 (euba/BacArena), a genome-scale metabolic model of an organism or community that the file does not name. It holds 44 reactions and 28 genes.

- a decanoyl-[acp] + H+ + a malonyl-[acp] -> a holo-[acyl-carrier protein] + a 3-oxo-dodecanoyl-[acp] + CO2 in the cytosol. beta-ketoacyl-[acyl-carrier-protein] synthase I EC-2.3.1.41 (EC 2.3.1.86), no gene assigned.
- H+ + a 3-oxo-dodecanoyl-[acp] + NADPH -> a (R)-3-hydroxydodecanoyl-[acp] + NADP+ in the cytosol. 3-oxoacyl-[acyl-carrier-protein] reductase (NADPH) [EC-2.3.1.86, EC-2.3.1.85, EC-1.1.1.100] (EC 2.3.1.-), encoded by SMUL_3179 or SMUL_2929 or SMUL_2528 or SMUL_1699 or SMUL_1469.
- a (R)-3-hydroxydodecanoyl-[acp] -> a trans dodec-2-enoyl-[acp] + H2O in the cytosol. 3-hydroxyacyl-[acyl-carrier-protein] dehydratase [EC-2.3.1.86, EC-2.3.1.85, EC-4.2.1.59] (EC 2.3.1.-), encoded by SMUL_0245.
- H+ + a trans dodec-2-enoyl-[acp] + NADH -> NAD+ + a dodecanoyl-[acp] in the cytosol. enoyl-[acyl-carrier-protein] reductase (NADH) EC-1.3.1.9 (EC 2.3.1.-), encoded by SMUL_0580.
- H+ + a malonyl-[acp] + a dodecanoyl-[acp] -> a holo-[acyl-carrier protein] + a 3-oxo-myristoyl-[acp] + CO2 in the cytosol. acyl-[acyl-carrier protein]:malonyl-[acyl-carrier protein] C-acyltransferase (decarboxylating) [EC-2.3.1.86, EC-2.3.1.85, EC-2.3.1.41], no gene assigned.
- H+ + a 3-oxo-myristoyl-[acp] + NADPH -> an (3R)-3-hydroxymyristoyl-[acp] + NADP+ in the cytosol. 3-oxoacyl-[acyl-carrier-protein] reductase (NADPH) [EC-2.3.1.86, EC-2.3.1.85, EC-1.1.1.100] (EC 2.3.1.-), encoded by SMUL_3179 or SMUL_2929 or SMUL_2528 or SMUL_1699 or SMUL_1469.
- an (3R)-3-hydroxymyristoyl-[acp] -> a trans tetradec-2-enoyl-[acp] + H2O in the cytosol. 3-hydroxyacyl-[acyl-carrier-protein] dehydratase [EC-2.3.1.86, EC-2.3.1.85, EC-4.2.1.59] (EC 2.3.1.-), encoded by SMUL_0245.
- ATP + a holo-[acyl-carrier protein] + laurate -> AMP + diphosphate + a dodecanoyl-[acp] in the cytosol. Long-chain-fatty-acid-[acyl-carrier-protein] ligase EC-6.2.1.20, encoded by SMUL_2340.
- ATP + octanoate + a holo-[acyl-carrier protein] -> AMP + an octanoyl-[acp] + diphosphate in the cytosol. Long-chain-fatty-acid-[acyl-carrier-protein] ligase EC-6.2.1.20, no gene assigned.
- H+ + a malonyl-[acp] + an octanoyl-[acp] -> a holo-[acyl-carrier protein] + a 3-oxo-decanoyl-[acp] + CO2 in the cytosol. beta-ketoacyl-[acyl-carrier-protein] synthase I EC-2.3.1.41 (EC 2.3.1.86), no gene assigned.
- a 3-oxo-decanoyl-[acp] + NADPH + H+ -> an (R)-3-hydroxydecanoyl-[acp] + NADP+ in the cytosol. 3-oxoacyl-[acyl-carrier-protein] reductase (NADPH) [EC-2.3.1.86, EC-2.3.1.85, EC-1.1.1.100] (EC 2.3.1.-), encoded by SMUL_3179 or SMUL_2929 or SMUL_2528 or SMUL_1699 or SMUL_1469.
- a holo-[acyl-carrier protein] + stearate + ATP -> AMP + diphosphate + a stearoyl-[acp] in the cytosol. Long-chain-fatty-acid-[acyl-carrier-protein] ligase EC-6.2.1.20, encoded by SMUL_2340.
- a butyryl-[acp] + H+ + a malonyl-[acp] -> a holo-[acyl-carrier protein] + a 3-oxo-hexanoyl-[acp] + CO2 in the cytosol. beta-ketoacyl-[acyl-carrier-protein] synthase I EC-2.3.1.41 (EC 2.3.1.86), no gene assigned.
- H+ + a 3-oxo-hexanoyl-[acp] + NADPH -> an (R)-3-hydroxyhexanoyl-[acp] + NADP+ in the cytosol. 3-oxoacyl-[acyl-carrier-protein] reductase (NADPH) [EC-2.3.1.86, EC-2.3.1.85, EC-1.1.1.100] (EC 2.3.1.-), encoded by SMUL_3179 or SMUL_2929 or SMUL_2528 or SMUL_1699 or SMUL_1469.
- an (R)-3-hydroxyhexanoyl-[acp] -> a trans hex-2-enoyl-[acp] + H2O in the cytosol. RXN-9520 [EC-2.3.1.86, EC-2.3.1.85, EC-4.2.1.59] (EC 2.3.1.-), encoded by SMUL_0245.
- NADH + a trans hex-2-enoyl-[acp] + H+ -> a hexanoyl-[acyl-carrier-protein] + NAD+ in the cytosol. enoyl-[acyl-carrier-protein] reductase (NADH) EC-1.3.1.9 (EC 2.3.1.-), encoded by SMUL_0580.
- a hexanoyl-[acyl-carrier-protein] + H+ + a malonyl-[acp] -> a holo-[acyl-carrier protein] + a 3-oxo-octanoyl-[acp] + CO2 in the cytosol. beta-ketoacyl-[acyl-carrier-protein] synthase I EC-2.3.1.41 (EC 2.3.1.86), no gene assigned.
- H+ + a 3-oxo-octanoyl-[acp] + NADPH -> NADP+ + a (R)-3-hydroxyoctanoyl-[acp] in the cytosol. 3-oxoacyl-[acyl-carrier-protein] reductase (NADPH) [EC-2.3.1.86, EC-2.3.1.85, EC-1.1.1.100] (EC 2.3.1.-), encoded by SMUL_3179 or SMUL_2929 or SMUL_2528 or SMUL_1699 or SMUL_1469.
- a (R)-3-hydroxyoctanoyl-[acp] -> H2O + a trans oct-2-enoyl-[acp] in the cytosol. (3R)-3-hydroxyoctanoyl-[acyl-carrier protein] hydro-lyase (oct-2-enoyl-[acyl-carrier protein]-forming) [EC-2.3.1.86, EC-2.3.1.85, EC-4.2.1.59] (EC 2.3.1.-), encoded by SMUL_0245.
- NADH + a trans oct-2-enoyl-[acp] + H+ -> NAD+ + an octanoyl-[acp] in the cytosol. enoyl-[acyl-carrier-protein] reductase (NADH) EC-1.3.1.9 (EC 2.3.1.-), encoded by SMUL_0580.
- &beta-D-fructofuranose 6-phosphate + L-glutamine <-> D-glucosamine 6-phosphate + L-glutamate in the cytosol. glutamine-fructose-6-phosphate transaminase (isomerizing) EC-2.6.1.16, encoded by SMUL_2368.
- D-glucosamine 6-phosphate -> D-glucosamine 1-phosphate in the cytosol. phosphoglucosamine mutase EC-5.4.2.10, encoded by SMUL_2488 or SMUL_0132.
- D-glucosamine 1-phosphate + acetyl-CoA -> N-acetyl-α-D-glucosamine 1-phosphate + H+ + CoA in the cytosol. glucosamine-1-phosphate N-acetyltransferase EC-2.3.1.157 (EC 2.3.1.4), encoded by SMUL_1407.
- N-acetyl-α-D-glucosamine 1-phosphate + UTP + H+ -> diphosphate + UDP-N-acetyl-α-D-glucosamine in the cytosol. UDP-N-acetylglucosamine diphosphorylase EC-2.7.7.23, encoded by SMUL_1407.
- UDP-N-acetyl-α-D-glucosamine + undecaprenyldiphospho-N-acetylmuramoyl-L-alanyl-γ-D-glutamyl-meso-2,6-diaminopimeloyl-D-alanyl-D-alanine -> UDP + H+ + undecaprenyldiphospho-N-acetyl-(N-acetylglucosaminyl)muramoyl-L-alanyl-γ-D-glutamyl-meso-2,6-diaminopimeloyl-D-alanyl-D-alanine in the cytosol. undecaprenyldiphospho-muramoylpentapeptide beta-N-acetylglucosaminyltransferase EC-2.4.1.227, no gene assigned.
- phosphoenolpyruvate + UDP-N-acetyl-α-D-glucosamine -> UDP-N-acetyl-α-D-glucosamine-enolpyruvate + phosphate in the cytosol. UDP-N-acetylglucosamine 1-carboxyvinyltransferase EC-2.5.1.7, encoded by SMUL_1665.
- H+ + UDP-N-acetyl-α-D-glucosamine-enolpyruvate + NADPH -> UDP-N-α-D-acetylmuramate + NADP+ in the cytosol. UDP-N-acetylmuramate dehydrogenase EC-1.3.1.98, encoded by SMUL_3204.
- ATP + UDP-N-α-D-acetylmuramate + L-alanine -> H+ + ADP + phosphate + UDP-N-acetylmuramoyl-L-alanine in the cytosol. UDP-N-acetylmuramate-L-alanine ligase EC-6.3.2.8, encoded by SMUL_0662.
- ATP + D-glutamate + UDP-N-acetylmuramoyl-L-alanine -> ADP + UDP-N-acetylmuramoyl-L-alanyl--D-glutamate + H+ + phosphate in the cytosol. UDP-N-acetylmuramoyl-L-alanine-D-glutamate ligase EC-6.3.2.9, encoded by SMUL_2531.
- ATP + UDP-N-acetylmuramoyl-L-alanyl--D-glutamate + meso-diaminopimelate -> ADP + H+ + phosphate + UDP-N-acetylmuramoyl-L-alanyl-γ-D-glutamyl-meso-2,6-diaminopimelate in the cytosol. UDP-N-acetylmuramoyl-L-alanyl-D-glutamate-2,6-diaminopimelate ligase EC-6.3.2.13, encoded by SMUL_2674.
- ATP + D-alanyl-D-alanine + UDP-N-acetylmuramoyl-L-alanyl-γ-D-glutamyl-meso-2,6-diaminopimelate -> UDP-N-acetyl-α-D-muramoyl-L-alanyl-γ-D-glutamyl-meso-2,6-diaminopimeloyl-D-alanyl-D-alanine + ADP + H+ + phosphate in the cytosol. UDP-N-acetylmuramoyl-tripeptide-D-alanyl-D-alanine ligase EC-6.3.2.10, encoded by SMUL_1482.
- di-trans,octa-cis-undecaprenyl phosphate + UDP-N-acetyl-α-D-muramoyl-L-alanyl-γ-D-glutamyl-meso-2,6-diaminopimeloyl-D-alanyl-D-alanine -> UMP + undecaprenyldiphospho-N-acetylmuramoyl-L-alanyl-γ-D-glutamyl-meso-2,6-diaminopimeloyl-D-alanyl-D-alanine in the cytosol. phospho-N-acetylmuramoyl-pentapeptide-transferase EC-2.7.8.13, no gene assigned.
- L-glutamate -> D-glutamate in the cytosol. Glutamate racemase EC-5.1.1.3, no gene assigned.
- UDP-α-D-galactose -> UDP-α-D-galactofuranose in the cytosol. UDP-galactopyranose mutase EC-5.4.99.9, encoded by SMUL_3182.
- H+ + dTDP-4-dehydro-&beta-L-rhamnose + NADPH -> dTDP-&beta-L-rhamnose + NADP+ in the cytosol. dTDP-4-dehydrorhamnose reductase EC-1.1.1.133, encoded by SMUL_2564.
- H+ + α-D-glucose 1-phosphate + dTTP -> diphosphate + dTDP-α-D-glucose in the cytosol. glucose-1-phosphate thymidylyltransferase EC-2.7.7.24, encoded by SMUL_2487 or SMUL_2566.
- ethanolamine -> ammonium + acetaldehyde in the cytosol. ethanolamine ammonia-lyase EC-4.3.1.7, encoded by SMUL_3154 and SMUL_3155.
- H2O + stearoyl-CoA -> CoA + H+ + stearate in the cytosol. palmitoyl-CoA hydrolase EC-3.1.2.2, encoded by SMUL_2058.
- H+ + α-D-mannose 1-phosphate + GDP -> GDP-α-D-mannose + phosphate in the cytosol. mannose-1-phosphate guanylyltransferase (GDP) EC-2.7.7.22, encoded by SMUL_2483.
- GDP-α-D-mannose -> H2O + GDP-4-dehydro-α-D-rhamnose in the cytosol. GDP-mannose 4,6-dehydratase EC-4.2.1.47, encoded by SMUL_2482.
- ATP + 2 D-alanine -> ADP + D-alanyl-D-alanine + H+ + phosphate in the cytosol. D-Alanine-D-alanine ligase EC-6.3.2.4, encoded by SMUL_1478.
- palmitoyl-CoA + H2O -> palmitate + H+ + CoA in the cytosol. palmitoyl-CoA hydrolase EC-3.1.2.2 (EC 3.1.2.22), encoded by SMUL_2058.
- H2O + 1D-myo-inositol 1-monophosphate -> phosphate + myo-inositol in the cytosol. inositol-phosphate phosphatase EC-3.1.3.25, no gene assigned.
- Undecaprenyl diphosphate + H2O -> phosphate + H+ + di-trans,octa-cis-undecaprenyl phosphate in the cytosol. undecaprenyl-diphosphatase, no gene assigned.